Drug metabolism - cytochrome P450 in Lactiplantibacillus plantarum subsp. plantarum ATCC 14917 = JCM 1149 = CGMCC 1.2437
Subsystem of Lactobacillus plantarum subsp. plantarum ATCC 14917 = JCM 1149 = CGMCC 1.2437 (Tjmoutinho/Lactobacillus), a genome-scale metabolic model of Lactiplantibacillus plantarum subsp. plantarum ATCC 14917 = JCM 1149 = CGMCC 1.2437. It holds 3 reactions and 5 genes.
The model file names no subsystems; reactions are grouped by the subsystem or pathway that their identifiers have in BiGG, VMH, KEGG or MetaCyc, so a group may be only a fragment of its pathway.

- NAD + 4-Hydroxy-5-phenyltetrahydro-1,3-oxazin-2-one <=> NADH + H+ + 5-Phenyl-1,3-oxazinane-2,4-dione in the cytosol. 4-hydroxy-5-phenyltetrahydro-1,3-oxazin-2-one:NAD+ oxidoreductase (EC 1.1.1.1), encoded by 525338_._16_._peg_._1196 or 525338_._16_._peg_._2911 or 525338_._16_._peg_._336 or 525338_._16_._peg_._37 or 525338_._16_._peg_._472.
- NADH + H+ + Aldophosphamide <=> NAD + Alcophosphamide in the cytosol. alcophosphamide:NAD+ oxidoreductase (EC 1.1.1.1), encoded by 525338_._16_._peg_._1196 or 525338_._16_._peg_._2911 or 525338_._16_._peg_._336 or 525338_._16_._peg_._37 or 525338_._16_._peg_._472.
- NAD + 2-Phenyl-1,3-propanediol monocarbamate <=> NADH + H+ + 3-Carbamoyl-2-phenylpropionaldehyde in the cytosol. 2-phenyl-1,3-propanediol monocarbamate:NAD+ oxidoreductase (EC 1.1.1.1), encoded by 525338_._16_._peg_._1196 or 525338_._16_._peg_._2911 or 525338_._16_._peg_._336 or 525338_._16_._peg_._37 or 525338_._16_._peg_._472.